Genome-scale model of Yarrowia lipolytica W29 (yhong075-sketch/iyali26_gem): Fructose and mannose metabolism
Organism: Yarrowia lipolytica
12 reactions and 11 genes.

1. D-fructose 1-phosphate D-glyceraldehyde-3-phosphate-lyase (R256), EC 4.1.2.13, 4.1.2.19
   D-fructose 1-phosphate <-> D-glyceraldehyde + dihydroxyacetone phosphate + 2 H+_p+1  (cytoplasm)
   Genes: COBRAProtein267
   MetaNetX MNXR153522

2. fructose-2,6-bisphosphate 2-phosphatase (R311), EC 3.1.3.46
   H2O + beta-D-fructose 2,6-bisphosphate + 2 H+_p+1 -> phosphate + D-fructose 6-phosphate  (cytoplasm)
   Genes: YALI1_E20885g
   Rhea 17289, 17290; KEGG R00763, R02731; MetaNetX MNXR147048

3. 6-phosphofructo-2-kinase (R70), EC 2.7.1.105
   ATP + D-fructose 6-phosphate -> 2 H+_p+1 + ADP + beta-D-fructose 2,6-bisphosphate  (cytoplasm)
   Genes: YALI1_F35542g or YALI1_D26610g
   Rhea 15653, 15654; KEGG R02732, R13202; MetaNetX MNXR145944

4. mannose-6-phosphate isomerase (R541), EC 5.3.1.8
   D-mannose 6-phosphate <-> D-fructose 6-phosphate + 2 H+_p+1  (cytoplasm)
   Genes: YALI1_B23834g
   Rhea 12356, 12357; KEGG R00772, R01819; MetaNetX MNXR191977

5. mannitol dehydrogenase (R1893), EC 1.1.1.138
   NADP(+)_C21H28N7O17P3 + D-mannitol <-> H+_p+1 + NADPH + D-fructose  (cytoplasm)
   Genes: COBRAProtein951
   Rhea 16765, 16766; KEGG R00870; MetaNetX MNXR197808

6. hexokinase (D-fructose:ATP) (R386), EC 2.7.1.1, 2.7.1.4
   ATP + D-fructose -> 2 H+_p+1 + ADP + D-fructose 6-phosphate  (cytoplasm)
   Genes: COBRAProtein414
   KEGG R03920; MetaNetX MNXR145194

7. D-sorbitol dehydrogenase (D-fructose producing) (R257), EC 1.1.1.14
   NAD + D-glucitol -> NADH + D-fructose  (cytoplasm)
   Genes: COBRAProtein140

8. hexokinase (D-mannose:ATP) (R388), EC 2.7.1.1, 2.7.1.2, 2.7.1.4, 2.7.1.60, 2.7.1.55, 2.7.1.7
   ATP + D-mannose -> ADP + D-mannose 6-phosphate  (cytoplasm)
   Genes: COBRAProtein414
   Rhea 11028, 11029; KEGG R01326; MetaNetX MNXR152967

9. phosphomannomutase (R644), EC 5.4.2.8
   D-mannose 1-phosphate <-> D-mannose 6-phosphate  (cytoplasm)
   Genes: YALI1_D16290g
   Rhea 11140, 11141; KEGG R01818; MetaNetX MNXR145703

10. L-sorbitol dehydrogenase (L-sorbose-producing) (R513), EC 1.1.1.289
   NAD + L-glucitol -> NADH + L-sorbose  (cytoplasm)
   Genes: COBRAProtein140
   MetaNetX MNXR146386

11. mannose-1-phosphate guanylyltransferase (R540), EC 2.7.7.13
   GTP + D-mannose 1-phosphate -> 2 H+_p+1 + diphosphate + GDP-alpha-D-mannose  (cytoplasm)
   Genes: COBRAProtein485 or COBRAProtein486
   MetaNetX MNXR206053

12. Dihydroxyacetone kinase (R2010), EC 2.7.1.29
   ATP + Dihydroxy-Acetone -> 2 H+_p+1 + ADP + dihydroxyacetone phosphate  (cytoplasm)
   Rhea 15773, 15774; KEGG R01011; MetaNetX MNXR97361